One subsystem of P1_A2 (Mvgnu/glyclact), a genome-scale metabolic model of an organism or community that the file does not name: 24 reactions and 28 genes.
The model file names no subsystems; reactions are grouped by the subsystem or pathway that their identifiers have in BiGG, VMH, KEGG or MetaCyc, so a group may be only a fragment of its pathway.

- D-Erythrose 4-phosphate + H2O + Phosphoenolpyruvate -> 2-Dehydro-3-deoxy-D-arabino-heptonate 7-phosphate + Phosphate in the cytosol. 3-deoxy-D-arabino-heptulosonate 7-phosphate synthetase (EC 2.5.1.54), encoded by AJJDEDNH_00105 or AJJDEDNH_00779 or AJJDEDNH_03213.
- 2-Dehydro-3-deoxy-D-arabino-heptonate 7-phosphate -> 3-Dehydroquinate + Phosphate in the cytosol. 3-dehydroquinate synthase (EC 4.2.3.4), encoded by AJJDEDNH_02208.
- 3-Dehydroquinate -> 3-Dehydroshikimate + H2O in the cytosol. 3-dehydroquinate dehydratase, irreversible (EC 4.2.1.10), encoded by AJJDEDNH_00790 or AJJDEDNH_01451 or AJJDEDNH_03204.
- 3-Dehydroshikimate + H+ + Nicotinamide adenine dinucleotide phosphate - reduced <-> Nicotinamide adenine dinucleotide phosphate + Shikimate in the cytosol. Shikimate dehydrogenase (EC 1.1.1.25, 1.1.1.282), encoded by AJJDEDNH_00791 or AJJDEDNH_04663.
- ATP + Shikimate -> ADP + H+ + Shikimate 5-phosphate in the cytosol. Shikimate kinase (EC 2.7.1.71), encoded by AJJDEDNH_01072 or AJJDEDNH_02207.
- Phosphoenolpyruvate + Shikimate 5-phosphate <-> 5-O-(1-Carboxyvinyl)-3-phosphoshikimate + Phosphate in the cytosol. 3-phosphoshikimate 1-carboxyvinyltransferase (EC 2.5.1.19), encoded by AJJDEDNH_00311.
- 5-O-(1-Carboxyvinyl)-3-phosphoshikimate -> Chorismate + Phosphate in the cytosol. Chorismate synthase (EC 4.2.3.5), encoded by AJJDEDNH_02532.
- Chorismate + L-Glutamine -> Anthranilate + L-Glutamate + H+ + Pyruvate in the cytosol. Anthranilate synthase (EC 4.1.3.27), encoded by AJJDEDNH_00174 or (AJJDEDNH_02868 and AJJDEDNH_02869).
- Anthranilate + 5-Phospho-alpha-D-ribose 1-diphosphate -> Diphosphate + N-(5-Phospho-D-ribosyl)anthranilate in the cytosol. Anthranilate phosphoribosyltransferase (EC 2.4.2.18), encoded by AJJDEDNH_00174 or AJJDEDNH_02869.
- N-(5-Phospho-D-ribosyl)anthranilate -> 1-(2-Carboxyphenylamino)-1-deoxy-D-ribulose 5-phosphate in the cytosol. Phosphoribosylanthranilate isomerase (irreversible) (EC 5.3.1.24), encoded by AJJDEDNH_02870.
- 1-(2-Carboxyphenylamino)-1-deoxy-D-ribulose 5-phosphate + H+ -> C'-(3-Indolyl)-glycerol 3-phosphate + CO2 + H2O in the cytosol. Indole-3-glycerol-phosphate synthase (EC 4.1.1.48), encoded by AJJDEDNH_02870.
- C'-(3-Indolyl)-glycerol 3-phosphate + L-Serine -> Glyceraldehyde 3-phosphate + H2O + L-Tryptophan in the cytosol. Tryptophan synthase (indoleglycerol phosphate) (EC 4.2.1.20), encoded by AJJDEDNH_02871 or (AJJDEDNH_02871 and AJJDEDNH_02872).
- H2O + L-Tryptophan <-> Indole + Ammonium + Pyruvate in the cytosol. Tryptophanase (L-tryptophan) (EC 4.1.99.1), encoded by AJJDEDNH_01532.
- Indole + L-Serine -> H2O + L-Tryptophan in the cytosol. Tryptophan synthase (indole) (EC 4.2.1.122, 4.2.1.20), encoded by AJJDEDNH_02871 or (AJJDEDNH_02871 and AJJDEDNH_02872).
- C'-(3-Indolyl)-glycerol 3-phosphate -> Glyceraldehyde 3-phosphate + Indole in the cytosol. Tryptophan synthase (indoleglycerol phosphate) (EC 4.1.2.8, 4.2.1.20), encoded by AJJDEDNH_02871 or (AJJDEDNH_02871 and AJJDEDNH_02872).
- 2-Oxoglutarate + L-Phenylalanine <-> L-Glutamate + Phenylpyruvate in the cytosol. Phenylalanine transaminase (EC 2.6.1.1, 2.6.1.5, 2.6.1.57, 2.6.1.9), encoded by AJJDEDNH_00331 or AJJDEDNH_01304 or AJJDEDNH_04380 or AJJDEDNH_04529.
- 2-Oxoglutarate + L-Tyrosine <-> 3-(4-Hydroxyphenyl)pyruvate + L-Glutamate in the cytosol. Tyrosine transaminase (EC 2.6.1.1, 2.6.1.5, 2.6.1.57, 2.6.1.9), encoded by AJJDEDNH_00331 or AJJDEDNH_01304 or AJJDEDNH_04380 or AJJDEDNH_04529.
- Chorismate -> Prephenate in the cytosol. Chorismate mutase (EC 5.4.99.5), encoded by AJJDEDNH_03211 or AJJDEDNH_03212.
- Nicotinamide adenine dinucleotide + Prephenate -> 3-(4-Hydroxyphenyl)pyruvate + CO2 + Nicotinamide adenine dinucleotide - reduced in the cytosol. Prephenate dehydrogenase (EC 1.3.1.12), encoded by AJJDEDNH_03212.
- H+ + Prephenate -> CO2 + H2O + Phenylpyruvate in the cytosol. Prephenate dehydratase (EC 4.2.1.51, 4.2.1.91), encoded by AJJDEDNH_03211.
- H+ + Indolepyruvate <-> CO2 + Indole 3 acetaldehyde in the cytosol. Indole 3 pyruvate decarboxylase (EC 4.1.1.43, 4.1.1.74), encoded by AJJDEDNH_02565.
- Nicotinamide adenine dinucleotide + Quinate -> 3-Dehydroquinate + H+ + Nicotinamide adenine dinucleotide - reduced in the cytosol. Quinate dehydrogenase (EC 1.1.1.24, 1.1.1.282), encoded by AJJDEDNH_00791.
- Nicotinamide adenine dinucleotide phosphate + Quinate -> 3-Dehydroquinate + H+ + Nicotinamide adenine dinucleotide phosphate - reduced in the cytosol. Quinate dehydrogenase (NADP), encoded by AJJDEDNH_00791.
- H2O + Phosphotyrosine -> Phosphate + L-Tyrosine in the periplasm. Phospho-L-tyrosine phosphatase (periplasmic), encoded by AJJDEDNH_04379.

Subsystem: Tyrosine, Tryptophan, and Phenylalanine Metabolism